Path2Models BMID000000140490: Atrazine degradation
Organism: Rhodospirillum photometricum DSM 122
1 reaction and 3 genes.
The model assigns no subsystems; reactions are grouped by the KEGG pathway of their KEGG reaction, so a group may be only a fragment of its pathway. Arrows are two-way because the pipeline did not curate directions.

- 2 H(+) + urea + H2O <-> CO(2) + 2 NH4(+) in the intracellular. Urea amidohydrolase (EC 3.5.1.5), encoded by RSPPHO_01565 or RSPPHO_01566 or RSPPHO_01567.